5-aminoimidazole ribonucleotide biosynthesis I in an organism or community that the file does not name
Subsystem of output (mishakula-group/BioEMMA_article), a genome-scale metabolic model of an organism or community that the file does not name. It holds 5 reactions and 4 genes.

- H2O + L-Glutamine + PRPP -> PPi + H+ + L-Glutamate + 5-Phosphoribosylamine in the cytosol. 5-phosphoribosylamine:diphosphate phospho-alpha-D-ribosyltransferase (glutamate-amidating) (EC 2.4.2.14), encoded by GJPNBCKF_01038.
- ATP + Glycine + 5-Phosphoribosylamine -> Phosphate + H+ + ADP + GAR in the cytosol. 5-Phospho-D-ribosylamine:glycine ligase (ADP-forming) (EC 6.3.4.13, 6.3.1.3), encoded by GJPNBCKF_04111.
- 10-Formyltetrahydrofolate + GAR <-> H+ + Tetrahydrofolate + N-Formyl-GAR in the cytosol. 10-Formyltetrahydrofolate:5'-phosphoribosylglycinamide formyltransferase (EC 2.1.2.2), encoded by GJPNBCKF_01218.
- H2O + ATP + L-Glutamine + N-Formyl-GAR -> Phosphate + H+ + ADP + L-Glutamate + 5'-Phosphoribosylformylglycinamidine in the cytosol. 5'-Phosphoribosylformylglycinamide:L-glutamine amido-ligase (ADP-forming) (EC 6.3.5.3), no gene assigned.
- ATP + 5'-Phosphoribosylformylglycinamidine -> Phosphate + H+ + ADP + AIR in the cytosol. 2-(Formamido)-N1-(5-phosphoribosyl)acetamidine cyclo-ligase (ADP-forming) (EC 6.3.3.1), encoded by GJPNBCKF_01217.